AGORA2 Escherichia coli 2726800: Transport, periplasmatic (part 1 of 6)
Organism: Escherichia coli 2726800
1156 reactions.

reaction | equation | compartment | EC | gene rule | PMID
15DAPtex: 1,5-Diaminopentane diffusion extracellular to periplasm | 1,5-Diaminopentane [extracellular space] <-> 1,5-Diaminopentane [periplasm] | several | - | - | -
CADVtpp: Lysine/Cadaverine antiporter, periplasmatic | 1,5-Diaminopentane [cytosol] + H+ [periplasm] + L-lysine [periplasm] <-> 1,5-Diaminopentane [periplasm] + H+ [cytosol] + L-lysine [cytosol] | several | - | - | -
LYSt2rpp: L-lysine reversible transport via proton symport, periplasmatic | H+ [periplasm] + L-lysine [periplasm] <-> H+ [cytosol] + L-lysine [cytosol] | several | - | - | -
LYSt3pp: L-lysine transport out via proton antiport (cytoplasm to extracellular), periplasmatic | H+ [periplasm] + L-lysine [cytosol] -> H+ [cytosol] + L-lysine [periplasm] | several | - | - | -
LYS_Ltex: L-lysine diffusion extracellular to periplasm | L-lysine [extracellular space] <-> L-lysine [periplasm] | several | - | - | -
15DAPtpp: 1,5-Diaminopentane (cadaverine) export, periplasmatic | 1,5-Diaminopentane [cytosol] -> 1,5-Diaminopentane [periplasm] | several | - | - | -
1HIBUPGLU_Stex: 1-hydroxy S-ibuprofen-glucuronide diffusion extracellular to periplasm | 1-hydroxy S-ibuprofen-glucuronide [extracellular space] <-> 1-hydroxy S-ibuprofen-glucuronide [periplasm] | several | - | - | -
1HIBUPGLU_St2pp: Glucuronate transport in via proton symport (in),1-hydroxy S-ibuprofen-glucuronide, periplasmatic | 1-hydroxy S-ibuprofen-glucuronide [periplasm] + H+ [periplasm] -> 1-hydroxy S-ibuprofen-glucuronide [cytosol] + H+ [cytosol] | several | - | - | -
1HIBUP_Stepp: beta-glucuronidase reaction product export,1-hydroxy S-ibuprofen, periplasmatic | 1-hydroxy S-ibuprofen [cytosol] -> 1-hydroxy S-ibuprofen [periplasm] | several | - | - | -
1HIBUP_Stex: 1-hydroxy S-ibuprofen diffusion extracellular to periplasm | 1-hydroxy S-ibuprofen [extracellular space] <-> 1-hydroxy S-ibuprofen [periplasm] | several | - | - | -
1HMDGLUCtex: 1-OH-midazolam-glucuronide diffusion extracellular to periplasm | 1-OH-midazolam-glucuronide [extracellular space] <-> 1-OH-midazolam-glucuronide [periplasm] | several | - | - | -
1HMDGLUCt2pp: Glucuronate transport in via proton symport 1-OH-midazolam-glucuronide, periplasmatic | 1-OH-midazolam-glucuronide [periplasm] + H+ [periplasm] -> 1-OH-midazolam-glucuronide [cytosol] + H+ [cytosol] | several | - | - | -
1OHMDZtepp: beta-glucuronidase reaction product export 1-OH-midazolam, periplasmatic | 1-OH-midazolam [cytosol] -> 1-OH-midazolam [periplasm] | several | - | - | -
1OHMDZtex: 1-OH-midazolam diffusion extracellular to periplasm | 1-OH-midazolam [extracellular space] <-> 1-OH-midazolam [periplasm] | several | - | - | -
2DDGLCNtex: 2-Dehydro-3-deoxy-D-gluconate diffusion extracellular to periplasm | 2-Dehydro-3-deoxy-D-gluconate [extracellular space] <-> 2-Dehydro-3-deoxy-D-gluconate [periplasm] | several | - | - | -
DDGLCNt2rpp: 2-dehydro-3-deoxy-D-gluconate transport via proton symport, reversible, periplasmatic | 2-Dehydro-3-deoxy-D-gluconate [periplasm] + H+ [periplasm] <-> 2-Dehydro-3-deoxy-D-gluconate [cytosol] + H+ [cytosol] | several | - | - | -
2DMMQ8tex: 2-Demethylmenaquinone 8 diffusion extracellular to periplasm | 2-Demethylmenaquinone 8 [extracellular space] <-> 2-Demethylmenaquinone 8 [periplasm] | several | - | - | -
2DMMQ8abcpp: 2-Demethylmenaquinone 8 uptake via ABC transporter, periplasmatic | 2-Demethylmenaquinone 8 [periplasm] + ATP [cytosol] + H2O [cytosol] -> 2-Demethylmenaquinone 8 [cytosol] + ADP [cytosol] + H+ [cytosol] + phosphate [cytosol] | several | - | - | -
2HATVACIDGLUCtex: 2-hydroxy-atorvastatin-acyl-glucuronide diffusion extracellular to periplasm | 2-hydroxy-atorvastatin-acyl-glucuronide [extracellular space] <-> 2-hydroxy-atorvastatin-acyl-glucuronide [periplasm] | several | - | - | -
2HATVACIDGLUCt2pp: Glucuronate transport in via proton symport 2-hydroxy-atorvastatin-acyl-glucuronide, periplasmatic | 2-hydroxy-atorvastatin-acyl-glucuronide [periplasm] + H+ [periplasm] -> 2-hydroxy-atorvastatin-acyl-glucuronide [cytosol] + H+ [cytosol] | several | - | - | -
2HATVACIDtepp: beta-glucuronidase reaction product export 2-hydroxy-atorvastatin-acid / ortho-hydroxy-atorvastatin acid, periplasmatic | 2-hydroxy-atorvastatin-acid / ortho-hydroxy-atorvastatin acid [cytosol] -> 2-hydroxy-atorvastatin-acid / ortho-hydroxy-atorvastatin acid [periplasm] | several | - | - | -
2HATVACIDtex: 2-hydroxy-atorvastatin-acid / ortho-hydroxy-atorvastatin acid diffusion extracellular to periplasm | 2-hydroxy-atorvastatin-acid / ortho-hydroxy-atorvastatin acid [extracellular space] <-> 2-hydroxy-atorvastatin-acid / ortho-hydroxy-atorvastatin acid [periplasm] | several | - | - | -
2HATVLACGLUCtex: 2-hydroxy-atorvastatin-lactone-glucuronide diffusion extracellular to periplasm | 2-hydroxy-atorvastatin-lactone-glucuronide [extracellular space] <-> 2-hydroxy-atorvastatin-lactone-glucuronide [periplasm] | several | - | - | -
2HATVLACGLUCt2pp: Glucuronate transport in via proton symport 2-hydroxy-atorvastatin-lactone-glucuronide, periplasmatic | 2-hydroxy-atorvastatin-lactone-glucuronide [periplasm] + H+ [periplasm] -> 2-hydroxy-atorvastatin-lactone-glucuronide [cytosol] + H+ [cytosol] | several | - | - | -
2HATVLACtepp: beta-glucuronidase reaction product export 2-hydroxy-atorvastatin-lactone / ortho-hydroxy-atorvastatin lactone, periplasmatic | 2-hydroxy-atorvastatin-lactone / ortho-hydroxy-atorvastatin lactone [cytosol] -> 2-hydroxy-atorvastatin-lactone / ortho-hydroxy-atorvastatin lactone [periplasm] | several | - | - | -
2HATVLACtex: 2-hydroxy-atorvastatin-lactone / ortho-hydroxy-atorvastatin lactone diffusion extracellular to periplasm | 2-hydroxy-atorvastatin-lactone / ortho-hydroxy-atorvastatin lactone [extracellular space] <-> 2-hydroxy-atorvastatin-lactone / ortho-hydroxy-atorvastatin lactone [periplasm] | several | - | - | -
2HIBUPGLU_Stex: 2-hydroxy S-ibuprofen-glucuronide diffusion extracellular to periplasm | 2-hydroxy S-ibuprofen-glucuronide [extracellular space] <-> 2-hydroxy S-ibuprofen-glucuronide [periplasm] | several | - | - | -
2HIBUPGLU_St2pp: Glucuronate transport in via proton symport (in),2-hydroxy S-ibuprofen-glucuronide, periplasmatic | 2-hydroxy S-ibuprofen-glucuronide [periplasm] + H+ [periplasm] -> 2-hydroxy S-ibuprofen-glucuronide [cytosol] + H+ [cytosol] | several | - | - | -
2HIBUP_Stepp: beta-glucuronidase reaction product export,2-hydroxy-S-ibuprofen, periplasmatic | 2-hydroxy-S-ibuprofen [cytosol] -> 2-hydroxy-S-ibuprofen [periplasm] | several | - | - | -
2HIBUP_Stex: 2-hydroxy-S-ibuprofen diffusion extracellular to periplasm | 2-hydroxy-S-ibuprofen [extracellular space] <-> 2-hydroxy-S-ibuprofen [periplasm] | several | - | - | -
2OBUTtex: 2-Oxobutanoate diffusion extracellular to periplasm | 2-Oxobutanoate [extracellular space] <-> 2-Oxobutanoate [periplasm] | several | - | - | -
2OBUTt2rpp: 2-Oxobutanoate transport via proton symport, reversible, periplasmatic | 2-Oxobutanoate [periplasm] + H+ [periplasm] <-> 2-Oxobutanoate [cytosol] + H+ [cytosol] | several | - | - | -
2OH_CBZ_GLCtex: 2-Hydroxy Carbamazepine Glucuronide diffusion extracellular to periplasm | 2-Hydroxy Carbamazepine Glucuronide [extracellular space] <-> 2-Hydroxy Carbamazepine Glucuronide [periplasm] | several | - | - | -
2OH_CBZ_GLCt2pp: Glucuronate transport in via proton symport 2-Hydroxy Carbamazepine Glucuronide, periplasmatic | 2-Hydroxy Carbamazepine Glucuronide [periplasm] + H+ [periplasm] -> 2-Hydroxy Carbamazepine Glucuronide [cytosol] + H+ [cytosol] | several | - | - | -
2OH_CBZtepp: beta-glucuronidase reaction product export 2-Hydroxycarbamazepine, periplasmatic | 2-Hydroxycarbamazepine [cytosol] -> 2-Hydroxycarbamazepine [periplasm] | several | - | - | -
2OH_CBZtex: 2-Hydroxycarbamazepine diffusion extracellular to periplasm | 2-Hydroxycarbamazepine [extracellular space] <-> 2-Hydroxycarbamazepine [periplasm] | several | - | - | -
2OH_MTZ_GLCtex: 2-Hydroxymetronidazole Glucuronide diffusion extracellular to periplasm | 2-Hydroxymetronidazole Glucuronide [extracellular space] <-> 2-Hydroxymetronidazole Glucuronide [periplasm] | several | - | - | -
2OH_MTZ_GLCt2pp: Glucuronate transport in via proton symport 2-Hydroxymetronidazole Glucuronide, periplasmatic | 2-Hydroxymetronidazole Glucuronide [periplasm] + H+ [periplasm] -> 2-Hydroxymetronidazole Glucuronide [cytosol] + H+ [cytosol] | several | - | - | -
2OH_MTZtepp: beta-glucuronidase reaction product export 2-Hydroxymetronidazole, periplasmatic | 2-Hydroxymetronidazole [cytosol] -> 2-Hydroxymetronidazole [periplasm] | several | - | - | -
2OH_MTZtex: 2-Hydroxymetronidazole diffusion extracellular to periplasm | 2-Hydroxymetronidazole [extracellular space] <-> 2-Hydroxymetronidazole [periplasm] | several | - | - | -
34DHPHEtex: L-dopa diffusion extracellular to periplasm | L-dopa [extracellular space] <-> L-dopa [periplasm] | several | - | - | -
DOPA34DHPHEtpp: L-Dopa/Dopamine antiport, periplasmatic | L-dopa [periplasm] + Dopamine [cytosol] <-> L-dopa [cytosol] + Dopamine [periplasm] | several | - | - | -
DOPAtex: Dopamine diffusion extracellular to periplasm | Dopamine [extracellular space] <-> Dopamine [periplasm] | several | - | - | -
3HIBUPGLU_Stex: 3-hydroxy S-ibuprofen-glucuronide diffusion extracellular to periplasm | 3-hydroxy S-ibuprofen-glucuronide [extracellular space] <-> 3-hydroxy S-ibuprofen-glucuronide [periplasm] | several | - | - | -
3HIBUPGLU_St2pp: Glucuronate transport in via proton symport (in),3-hydroxy S-ibuprofen-glucuronide, periplasmatic | 3-hydroxy S-ibuprofen-glucuronide [periplasm] + H+ [periplasm] -> 3-hydroxy S-ibuprofen-glucuronide [cytosol] + H+ [cytosol] | several | - | - | -
3HIBUP_Stepp: beta-glucuronidase reaction product export,3-hydroxy S-ibuprofen, periplasmatic | 3-hydroxy S-ibuprofen [cytosol] -> 3-hydroxy S-ibuprofen [periplasm] | several | - | - | -
3HIBUP_Stex: 3-hydroxy S-ibuprofen diffusion extracellular to periplasm | 3-hydroxy S-ibuprofen [extracellular space] <-> 3-hydroxy S-ibuprofen [periplasm] | several | - | - | -
3MEACMPtepp: beta-glucuronidase reaction product export 3-methoxy-acetaminophen, periplasmatic | 3-methoxy-acetaminophen [cytosol] -> 3-methoxy-acetaminophen [periplasm] | several | - | - | -
3MEACMPtex: 3-methoxy-acetaminophen diffusion extracellular to periplasm | 3-methoxy-acetaminophen [extracellular space] <-> 3-methoxy-acetaminophen [periplasm] | several | - | - | -
3OH_CBZ_GLCtex: 3-Hydroxy Carbamazepine Glucuronide diffusion extracellular to periplasm | 3-Hydroxy Carbamazepine Glucuronide [extracellular space] <-> 3-Hydroxy Carbamazepine Glucuronide [periplasm] | several | - | - | -
3OH_CBZ_GLCt2pp: Glucuronate transport in via proton symport 3-Hydroxy Carbamazepine Glucuronide, periplasmatic | 3-Hydroxy Carbamazepine Glucuronide [periplasm] + H+ [periplasm] -> 3-Hydroxy Carbamazepine Glucuronide [cytosol] + H+ [cytosol] | several | - | - | -
3OH_CBZtepp: beta-glucuronidase reaction product export 3-Hydroxycarbamazepine, periplasmatic | 3-Hydroxycarbamazepine [cytosol] -> 3-Hydroxycarbamazepine [periplasm] | several | - | - | -
3OH_CBZtex: 3-Hydroxycarbamazepine diffusion extracellular to periplasm | 3-Hydroxycarbamazepine [extracellular space] <-> 3-Hydroxycarbamazepine [periplasm] | several | - | - | -
3OH_DLOR_GLCtex: 3-Hydroxydesloratadine Glucuronide diffusion extracellular to periplasm | 3-Hydroxydesloratadine Glucuronide [extracellular space] <-> 3-Hydroxydesloratadine Glucuronide [periplasm] | several | - | - | -
3OH_DLOR_GLCt2pp: Glucuronate transport in via proton symport 3-Hydroxydesloratadine Glucuronide, periplasmatic | 3-Hydroxydesloratadine Glucuronide [periplasm] + H+ [periplasm] -> 3-Hydroxydesloratadine Glucuronide [cytosol] + H+ [cytosol] | several | - | - | -
3OH_DLORtepp: beta-glucuronidase reaction product export 3-Hydroxydesloratadine, periplasmatic | 3-Hydroxydesloratadine [cytosol] -> 3-Hydroxydesloratadine [periplasm] | several | - | - | -
3OH_DLORtex: 3-Hydroxydesloratadine diffusion extracellular to periplasm | 3-Hydroxydesloratadine [extracellular space] <-> 3-Hydroxydesloratadine [periplasm] | several | - | - | -
3OH_MDEA_GLCtex: 3-Hydroxy N-Desethylamiodarone Glucuronide (3-Hydroxy_MDEA_Glc) (M15) diffusion extracellular to periplasm | 3-Hydroxy N-Desethylamiodarone Glucuronide (3-Hydroxy_MDEA_Glc) (M15) [extracellular space] <-> 3-Hydroxy N-Desethylamiodarone Glucuronide (3-Hydroxy_MDEA_Glc) (M15) [periplasm] | several | - | - | -
3OH_MDEA_GLCt2pp: Glucuronate transport in via proton symport 3-Hydroxy N-Desethylamiodarone Glucuronide (3-Hydroxy_MDEA_Glc) (M15), periplasmatic | 3-Hydroxy N-Desethylamiodarone Glucuronide (3-Hydroxy_MDEA_Glc) (M15) [periplasm] + H+ [periplasm] -> 3-Hydroxy N-Desethylamiodarone Glucuronide (3-Hydroxy_MDEA_Glc) (M15) [cytosol] + H+ [cytosol] | several | - | - | -
3OH_MDEAtepp: beta-glucuronidase reaction product export 3-Hydroxy N-Desethylamiodarone (3-Hydroxy_MDEA) (M8), periplasmatic | 3-Hydroxy N-Desethylamiodarone (3-Hydroxy_MDEA) (M8) [cytosol] -> 3-Hydroxy N-Desethylamiodarone (3-Hydroxy_MDEA) (M8) [periplasm] | several | - | - | -
3OH_MDEAtex: 3-Hydroxy N-Desethylamiodarone (3-Hydroxy_MDEA) (M8) diffusion extracellular to periplasm | 3-Hydroxy N-Desethylamiodarone (3-Hydroxy_MDEA) (M8) [extracellular space] <-> 3-Hydroxy N-Desethylamiodarone (3-Hydroxy_MDEA) (M8) [periplasm] | several | - | - | -
3OH_MXN_GLCtex: 3-Hydroxymorphinan O-Glucuronide diffusion extracellular to periplasm | 3-Hydroxymorphinan O-Glucuronide [extracellular space] <-> 3-Hydroxymorphinan O-Glucuronide [periplasm] | several | - | - | -
3OH_MXN_GLCt2pp: Glucuronate transport in via proton symport 3-Hydroxymorphinan O-Glucuronide, periplasmatic | 3-Hydroxymorphinan O-Glucuronide [periplasm] + H+ [periplasm] -> 3-Hydroxymorphinan O-Glucuronide [cytosol] + H+ [cytosol] | several | - | - | -
3OH_MXNtepp: beta-glucuronidase reaction product export 3-Hydroxymorphinan, periplasmatic | 3-Hydroxymorphinan [cytosol] -> 3-Hydroxymorphinan [periplasm] | several | - | - | -
3OH_MXNtex: 3-Hydroxymorphinan diffusion extracellular to periplasm | 3-Hydroxymorphinan [extracellular space] <-> 3-Hydroxymorphinan [periplasm] | several | - | - | -
4ABUTtex: 4-Aminobutanoate diffusion extracellular to periplasm | 4-Aminobutanoate [extracellular space] <-> 4-Aminobutanoate [periplasm] | several | - | - | -
ABUTt2pp: 4-aminobutyrate reversible transport in via proton symport, irreversible, periplasmatic | 4-Aminobutanoate [periplasm] + H+ [periplasm] -> 4-Aminobutanoate [cytosol] + H+ [cytosol] | several | - | - | -
GLUABUTt7pp: 4-aminobutyrate/glutamate antiport, periplasmatic | 4-Aminobutanoate [cytosol] + L-glutamate [periplasm] <-> 4-Aminobutanoate [periplasm] + L-glutamate [cytosol] | several | - | - | -
4ABZtex: 4-Aminobenzoate diffusion extracellular to periplasm | 4-Aminobenzoate [extracellular space] <-> 4-Aminobenzoate [periplasm] | several | - | - | -
4ABZt2pp: 4-aminobenzoic acid transport via proton symport, periplasmatic | 4-Aminobenzoate [periplasm] + H+ [periplasm] -> 4-Aminobenzoate [cytosol] + H+ [cytosol] | several | - | - | -
4DH_TPNO_1GLCtex: 4-Dehydroxytempol 1-O-Glucuronide diffusion extracellular to periplasm | 4-Dehydroxytempol 1-O-Glucuronide [extracellular space] <-> 4-Dehydroxytempol 1-O-Glucuronide [periplasm] | several | - | - | -
4DH_TPNO_1GLCt2pp: Glucuronate transport in via proton symport 4-Dehydroxytempol 1-O-Glucuronide, periplasmatic | 4-Dehydroxytempol 1-O-Glucuronide [periplasm] + H+ [periplasm] -> 4-Dehydroxytempol 1-O-Glucuronide [cytosol] + H+ [cytosol] | several | - | - | -
4DH_TPNOtepp: beta-glucuronidase reaction product export 4-Dehydroxytempol, periplasmatic | 4-Dehydroxytempol [cytosol] -> 4-Dehydroxytempol [periplasm] | several | - | - | -
4DH_TPNOtex: 4-Dehydroxytempol diffusion extracellular to periplasm | 4-Dehydroxytempol [extracellular space] <-> 4-Dehydroxytempol [periplasm] | several | - | - | -
4HMDGLUCtex: 4-OH-midazolam-glucuronide diffusion extracellular to periplasm | 4-OH-midazolam-glucuronide [extracellular space] <-> 4-OH-midazolam-glucuronide [periplasm] | several | - | - | -
4HMDGLUCt2pp: Glucuronate transport in via proton symport 4-OH-midazolam-glucuronide, periplasmatic | 4-OH-midazolam-glucuronide [periplasm] + H+ [periplasm] -> 4-OH-midazolam-glucuronide [cytosol] + H+ [cytosol] | several | - | - | -
4HOXPACDtex: (4-hydroxyphenyl)acetaldehyde diffusion extracellular to periplasm | (4-hydroxyphenyl)acetaldehyde [extracellular space] <-> (4-hydroxyphenyl)acetaldehyde [periplasm] | several | - | - | -
4HOXPACDt2rpp: (4-hydroxyphenyl)acetaldehyde transport in via proton symport reversible, periplasmatic | (4-hydroxyphenyl)acetaldehyde [periplasm] + H+ [periplasm] <-> (4-hydroxyphenyl)acetaldehyde [cytosol] + H+ [cytosol] | several | - | - | -
4OHMDZtepp: beta-glucuronidase reaction product export 4-OH-midazolam, periplasmatic | 4-OH-midazolam [cytosol] -> 4-OH-midazolam [periplasm] | several | - | - | -
4OHMDZtex: 4-OH-midazolam diffusion extracellular to periplasm | 4-OH-midazolam [extracellular space] <-> 4-OH-midazolam [periplasm] | several | - | - | -
4OH_DCF_GLCtex: 4-Hydroxydiclofenac Glucuronide diffusion extracellular to periplasm | 4-Hydroxydiclofenac Glucuronide [extracellular space] <-> 4-Hydroxydiclofenac Glucuronide [periplasm] | several | - | - | -
4OH_DCF_GLCt2pp: Glucuronate transport in via proton symport 4-Hydroxydiclofenac Glucuronide, periplasmatic | 4-Hydroxydiclofenac Glucuronide [periplasm] + H+ [periplasm] -> 4-Hydroxydiclofenac Glucuronide [cytosol] + H+ [cytosol] | several | - | - | -
4OH_DCFtepp: beta-glucuronidase reaction product export 4-Hydroxydiclofenac, periplasmatic | 4-Hydroxydiclofenac [cytosol] -> 4-Hydroxydiclofenac [periplasm] | several | - | - | -
4OH_DCFtex: 4-Hydroxydiclofenac diffusion extracellular to periplasm | 4-Hydroxydiclofenac [extracellular space] <-> 4-Hydroxydiclofenac [periplasm] | several | - | - | -
4OH_KP_GLCtex: 4-Hydroxybenzyl Ketoprofen Glucuronide diffusion extracellular to periplasm | 4-Hydroxybenzyl Ketoprofen Glucuronide [extracellular space] <-> 4-Hydroxybenzyl Ketoprofen Glucuronide [periplasm] | several | - | - | -
4OH_KP_GLCt2pp: Glucuronate transport in via proton symport 4-Hydroxybenzyl Ketoprofen Glucuronide, periplasmatic | 4-Hydroxybenzyl Ketoprofen Glucuronide [periplasm] + H+ [periplasm] -> 4-Hydroxybenzyl Ketoprofen Glucuronide [cytosol] + H+ [cytosol] | several | - | - | -
4OH_KPtepp: beta-glucuronidase reaction product export 4-Hydroxybenzyl Ketoprofen, periplasmatic | 4-Hydroxybenzyl Ketoprofen [cytosol] -> 4-Hydroxybenzyl Ketoprofen [periplasm] | several | - | - | -
4OH_KPtex: 4-Hydroxybenzyl Ketoprofen diffusion extracellular to periplasm | 4-Hydroxybenzyl Ketoprofen [extracellular space] <-> 4-Hydroxybenzyl Ketoprofen [periplasm] | several | - | - | -
4OH_LEVOLE_GLCtex: 4-Hydroxy Levamisole Glucuronide diffusion extracellular to periplasm | 4-Hydroxy Levamisole Glucuronide [extracellular space] <-> 4-Hydroxy Levamisole Glucuronide [periplasm] | several | - | - | -
4OH_LEVOLE_GLCt2pp: Glucuronate transport in via proton symport 4-Hydroxy Levamisole Glucuronide, periplasmatic | 4-Hydroxy Levamisole Glucuronide [periplasm] + H+ [periplasm] -> 4-Hydroxy Levamisole Glucuronide [cytosol] + H+ [cytosol] | several | - | - | -
4OH_LEVOLEtepp: beta-glucuronidase reaction product export 4-Hydroxy Levamisole (M1), periplasmatic | 4-Hydroxy Levamisole (M1) [cytosol] -> 4-Hydroxy Levamisole (M1) [periplasm] | several | - | - | -
4OH_LEVOLEtex: 4-Hydroxy Levamisole (M1) diffusion extracellular to periplasm | 4-Hydroxy Levamisole (M1) [extracellular space] <-> 4-Hydroxy Levamisole (M1) [periplasm] | several | - | - | -
4OH_METH_GLCtex: 4-Hydroxymethamphetamine Glucuronide diffusion extracellular to periplasm | 4-Hydroxymethamphetamine Glucuronide [extracellular space] <-> 4-Hydroxymethamphetamine Glucuronide [periplasm] | several | - | - | -
4OH_METH_GLCt2pp: Glucuronate transport in via proton symport 4-Hydroxymethamphetamine Glucuronide, periplasmatic | 4-Hydroxymethamphetamine Glucuronide [periplasm] + H+ [periplasm] -> 4-Hydroxymethamphetamine Glucuronide [cytosol] + H+ [cytosol] | several | - | - | -
4OH_METHtepp: beta-glucuronidase reaction product export 4-Hydroxymethamphetamine, periplasmatic | 4-Hydroxymethamphetamine [cytosol] -> 4-Hydroxymethamphetamine [periplasm] | several | - | - | -
4OH_METHtex: 4-Hydroxymethamphetamine diffusion extracellular to periplasm | 4-Hydroxymethamphetamine [extracellular space] <-> 4-Hydroxymethamphetamine [periplasm] | several | - | - | -
4OH_PROPL_GLCtex: 4-Hydroxypropranolol Glucuronide diffusion extracellular to periplasm | 4-Hydroxypropranolol Glucuronide [extracellular space] <-> 4-Hydroxypropranolol Glucuronide [periplasm] | several | - | - | -
4OH_PROPL_GLCt2pp: Glucuronate transport in via proton symport 4-Hydroxypropranolol Glucuronide, periplasmatic | 4-Hydroxypropranolol Glucuronide [periplasm] + H+ [periplasm] -> 4-Hydroxypropranolol Glucuronide [cytosol] + H+ [cytosol] | several | - | - | -
4OH_PROPLtepp: beta-glucuronidase reaction product export 4-Hydroxypropanolol, periplasmatic | 4-Hydroxypropanolol [cytosol] -> 4-Hydroxypropanolol [periplasm] | several | - | - | -
4OH_PROPLtex: 4-Hydroxypropanolol diffusion extracellular to periplasm | 4-Hydroxypropanolol [extracellular space] <-> 4-Hydroxypropanolol [periplasm] | several | - | - | -
4OH_TRZ_GLCtex: 4-Hydroxy Triazolam Glucuronide diffusion extracellular to periplasm | 4-Hydroxy Triazolam Glucuronide [extracellular space] <-> 4-Hydroxy Triazolam Glucuronide [periplasm] | several | - | - | -
4OH_TRZ_GLCt2pp: Glucuronate transport in via proton symport 4-Hydroxy Triazolam Glucuronide, periplasmatic | 4-Hydroxy Triazolam Glucuronide [periplasm] + H+ [periplasm] -> 4-Hydroxy Triazolam Glucuronide [cytosol] + H+ [cytosol] | several | - | - | -
4OH_TRZtepp: beta-glucuronidase reaction product export 4-Hydroxytriazolam, periplasmatic | 4-Hydroxytriazolam [cytosol] -> 4-Hydroxytriazolam [periplasm] | several | - | - | -
4OH_TRZtex: 4-Hydroxytriazolam diffusion extracellular to periplasm | 4-Hydroxytriazolam [extracellular space] <-> 4-Hydroxytriazolam [periplasm] | several | - | - | -
4OH_VCZ_GLCtex: 4-Hydroxyvoriconazole Glucuronide diffusion extracellular to periplasm | 4-Hydroxyvoriconazole Glucuronide [extracellular space] <-> 4-Hydroxyvoriconazole Glucuronide [periplasm] | several | - | - | -
4OH_VCZ_GLCt2pp: Glucuronate transport in via proton symport 4-Hydroxyvoriconazole Glucuronide, periplasmatic | 4-Hydroxyvoriconazole Glucuronide [periplasm] + H+ [periplasm] -> 4-Hydroxyvoriconazole Glucuronide [cytosol] + H+ [cytosol] | several | - | - | -
4OH_VCZtepp: beta-glucuronidase reaction product export 4-Hydroxyvoriconazole, periplasmatic | 4-Hydroxyvoriconazole [cytosol] -> 4-Hydroxyvoriconazole [periplasm] | several | - | - | -
4OH_VCZtex: 4-Hydroxyvoriconazole diffusion extracellular to periplasm | 4-Hydroxyvoriconazole [extracellular space] <-> 4-Hydroxyvoriconazole [periplasm] | several | - | - | -
5ASAtex: 5-aminosalicylic acid (Mesalamine) diffusion extracellular to periplasm | 5-Aminosalicylic Acid (Mesalamine) [extracellular space] <-> 5-Aminosalicylic Acid (Mesalamine) [periplasm] | several | - | - | -
5ASAppp: 5-aminosalicylic acid permease, periplasmatic | 5-Aminosalicylic Acid (Mesalamine) [periplasm] <-> 5-Aminosalicylic Acid (Mesalamine) [cytosol] | several | - | - | -
5FURAtex: 5-Fluorouracil diffusion extracellular to periplasm | 5-Fluorouracil [extracellular space] <-> 5-Fluorouracil [periplasm] | several | - | - | -
5FURAtpp: 5-Fluorouracil transport via Faciliated Diffusion, periplasmatic | 5-Fluorouracil [periplasm] <-> 5-Fluorouracil [cytosol] | several | - | - | -
5MTHFtex: 5-Methyltetrahydrofolate diffusion extracellular to periplasm | 5-Methyltetrahydrofolate [extracellular space] <-> 5-Methyltetrahydrofolate [periplasm] | several | - | - | -
5OHFVSGLUtex: 5-hydroxy-fluvastatin-glucuronide diffusion extracellular to periplasm | 5-hydroxy-fluvastatin-glucuronide [extracellular space] <-> 5-hydroxy-fluvastatin-glucuronide [periplasm] | several | - | - | -
5OHFVSGLUt2pp: Glucuronate transport in via proton symport 5-hydroxy-fluvastatin-glucuronide, periplasmatic | 5-hydroxy-fluvastatin-glucuronide [periplasm] + H+ [periplasm] -> 5-hydroxy-fluvastatin-glucuronide [cytosol] + H+ [cytosol] | several | - | - | -
5OHFVStepp: beta-glucuronidase reaction product export 5-hydroxy-fluvastatin, periplasmatic | 5-hydroxy-fluvastatin [cytosol] -> 5-hydroxy-fluvastatin [periplasm] | several | - | - | -
5OHFVStex: 5-hydroxy-fluvastatin diffusion extracellular to periplasm | 5-hydroxy-fluvastatin [extracellular space] <-> 5-hydroxy-fluvastatin [periplasm] | several | - | - | -
5OH_SULFP_GLCtex: 5-Hydroxy-Sulfapyridine-O-Glucuronide diffusion extracellular to periplasm | 5-Hydroxy-Sulfapyridine-O-Glucuronide [extracellular space] <-> 5-Hydroxy-Sulfapyridine-O-Glucuronide [periplasm] | several | - | - | -
5OH_SULFP_GLCt2pp: Glucuronate transport in via proton symport 5-Hydroxy-Sulfapyridine-O-Glucuronide, periplasmatic | 5-Hydroxy-Sulfapyridine-O-Glucuronide [periplasm] + H+ [periplasm] -> 5-Hydroxy-Sulfapyridine-O-Glucuronide [cytosol] + H+ [cytosol] | several | - | - | -
5OH_SULFPtepp: beta-glucuronidase reaction product export 5-Hydroxy-Sulfapyridine, periplasmatic | 5-Hydroxy-Sulfapyridine [cytosol] -> 5-Hydroxy-Sulfapyridine [periplasm] | several | - | - | -
5OH_SULFPtex: 5-Hydroxy-Sulfapyridine diffusion extracellular to periplasm | 5-Hydroxy-Sulfapyridine [extracellular space] <-> 5-Hydroxy-Sulfapyridine [periplasm] | several | - | - | -
6BHGLZGLCtex: 6-beta-OH-gliclazide-glucuronide diffusion extracellular to periplasm | 6-beta-OH-gliclazide-glucuronide [extracellular space] <-> 6-beta-OH-gliclazide-glucuronide [periplasm] | several | - | - | -
6BHGLZGLCt2pp: Glucuronate transport in via proton symport 6-beta-OH-gliclazide-glucuronide, periplasmatic | 6-beta-OH-gliclazide-glucuronide [periplasm] + H+ [periplasm] -> 6-beta-OH-gliclazide-glucuronide [cytosol] + H+ [cytosol] | several | - | - | -
6BHGLZtepp: beta-glucuronidase reaction product export 6-beta-OH-gliclazide, periplasmatic | 6-beta-OH-gliclazide [cytosol] -> 6-beta-OH-gliclazide [periplasm] | several | - | - | -
6BHGLZtex: 6-beta-OH-gliclazide diffusion extracellular to periplasm | 6-beta-OH-gliclazide [extracellular space] <-> 6-beta-OH-gliclazide [periplasm] | several | - | - | -
6OHFVSGLUtex: 6-hydroxy-fluvastatin-glucuronide diffusion extracellular to periplasm | 6-hydroxy-fluvastatin-glucuronide [extracellular space] <-> 6-hydroxy-fluvastatin-glucuronide [periplasm] | several | - | - | -
6OHFVSGLUt2pp: Glucuronate transport in via proton symport 6-hydroxy-fluvastatin-glucuronide, periplasmatic | 6-hydroxy-fluvastatin-glucuronide [periplasm] + H+ [periplasm] -> 6-hydroxy-fluvastatin-glucuronide [cytosol] + H+ [cytosol] | several | - | - | -
6OHFVStepp: beta-glucuronidase reaction product export 6-hydroxy-fluvastatin, periplasmatic | 6-hydroxy-fluvastatin [cytosol] -> 6-hydroxy-fluvastatin [periplasm] | several | - | - | -
6OHFVStex: 6-hydroxy-fluvastatin diffusion extracellular to periplasm | 6-hydroxy-fluvastatin [extracellular space] <-> 6-hydroxy-fluvastatin [periplasm] | several | - | - | -
7A_CZPtex: 7-Aminoclonazepam diffusion extracellular to periplasm | 7-Aminoclonazepam [extracellular space] <-> 7-Aminoclonazepam [periplasm] | several | - | - | -
7BHGLZGLCtex: 7-beta-OH-gliclazide-glucuronide diffusion extracellular to periplasm | 7-beta-OH-gliclazide-glucuronide [extracellular space] <-> 7-beta-OH-gliclazide-glucuronide [periplasm] | several | - | - | -
7BHGLZGLCt2pp: Glucuronate transport in via proton symport (in),7-beta-OH-gliclazide-glucuronide, periplasmatic | 7-beta-OH-gliclazide-glucuronide [periplasm] + H+ [periplasm] -> 7-beta-OH-gliclazide-glucuronide [cytosol] + H+ [cytosol] | several | - | - | -
7BHGLZtepp: beta-glucuronidase reaction product export,7-beta-OH-gliclazide, periplasmatic | 7-beta-OH-gliclazide [cytosol] -> 7-beta-OH-gliclazide [periplasm] | several | - | - | -
7BHGLZtex: 7-beta-OH-gliclazide diffusion extracellular to periplasm | 7-beta-OH-gliclazide [extracellular space] <-> 7-beta-OH-gliclazide [periplasm] | several | - | - | -
7DHCDCHOLtex: 7-Dehydrochenodeoxycholate diffusion extracellular to periplasm | 7-Dehydrochenodeoxycholate [extracellular space] <-> 7-Dehydrochenodeoxycholate [periplasm] | several | - | - | -
7OCHOLATEtex: 3alpha,12alpha-Dihydroxy-7-oxo-5beta-cholanate diffusion extracellular to periplasm | 3alpha,12alpha-Dihydroxy-7-oxo-5beta-cholanate [extracellular space] <-> 3alpha,12alpha-Dihydroxy-7-oxo-5beta-cholanate [periplasm] | several | - | - | -
BIACt4pp: Bile acid transport, 7-Dehydrocholate, periplasmatic | 3alpha,12alpha-Dihydroxy-7-oxo-5beta-cholanate [periplasm] + H+ [periplasm] <-> 3alpha,12alpha-Dihydroxy-7-oxo-5beta-cholanate [cytosol] + H+ [cytosol] | several | - | - | -
7OH_EFV_GLCtex: 7-hydroxy-Efavirenz Glucuronide diffusion extracellular to periplasm | 7-hydroxy-Efavirenz Glucuronide [extracellular space] <-> 7-hydroxy-Efavirenz Glucuronide [periplasm] | several | - | - | -
7OH_EFV_GLCt2pp: Glucuronate transport in via proton symport 7-hydroxy-Efavirenz Glucuronide, periplasmatic | 7-hydroxy-Efavirenz Glucuronide [periplasm] + H+ [periplasm] -> 7-hydroxy-Efavirenz Glucuronide [cytosol] + H+ [cytosol] | several | - | - | -
7OH_EFVtepp: beta-glucuronidase reaction product export 7-hydroxy-Efavirenz, periplasmatic | 7-hydroxy-Efavirenz [cytosol] -> 7-hydroxy-Efavirenz [periplasm] | several | - | - | -
7OH_EFVtex: 7-hydroxy-Efavirenz diffusion extracellular to periplasm | 7-hydroxy-Efavirenz [extracellular space] <-> 7-hydroxy-Efavirenz [periplasm] | several | - | - | -
814DIOH_EFV_GLCtex: 8,14-Dihydroxyefavirenz Glucuronide diffusion extracellular to periplasm | 8,14-Dihydroxyefavirenz Glucuronide [extracellular space] <-> 8,14-Dihydroxyefavirenz Glucuronide [periplasm] | several | - | - | -
814DIOH_EFV_GLCt2pp: Glucuronate transport in via proton symport 8 14-Dihydroxyefavirenz Glucuronide, periplasmatic | 8,14-Dihydroxyefavirenz Glucuronide [periplasm] + H+ [periplasm] -> 8,14-Dihydroxyefavirenz Glucuronide [cytosol] + H+ [cytosol] | several | - | - | -
814DIOH_EFVtepp: beta-glucuronidase reaction product export 8 14-Dihydroxyefavirenz, periplasmatic | 8,14-Dihydroxyefavirenz [cytosol] -> 8,14-Dihydroxyefavirenz [periplasm] | several | - | - | -
814DIOH_EFVtex: 8,14-Dihydroxyefavirenz diffusion extracellular to periplasm | 8,14-Dihydroxyefavirenz [extracellular space] <-> 8,14-Dihydroxyefavirenz [periplasm] | several | - | - | -
8OH_EFV_GLCtex: 8-hydroxy-Efavirenz Glucuronide diffusion extracellular to periplasm | 8-hydroxy-Efavirenz Glucuronide [extracellular space] <-> 8-hydroxy-Efavirenz Glucuronide [periplasm] | several | - | - | -
8OH_EFV_GLCt2pp: Glucuronate transport in via proton symport 8-hydroxy-Efavirenz Glucuronide, periplasmatic | 8-hydroxy-Efavirenz Glucuronide [periplasm] + H+ [periplasm] -> 8-hydroxy-Efavirenz Glucuronide [cytosol] + H+ [cytosol] | several | - | - | -
8OH_EFVtepp: beta-glucuronidase reaction product export 8-hydroxy-Efavirenz, periplasmatic | 8-hydroxy-Efavirenz [cytosol] -> 8-hydroxy-Efavirenz [periplasm] | several | - | - | -
8OH_EFVtex: 8-hydroxy-Efavirenz diffusion extracellular to periplasm | 8-hydroxy-Efavirenz [extracellular space] <-> 8-hydroxy-Efavirenz [periplasm] | several | - | - | -
AC5ASAppp: N-Acetyl-5-Aminosalicylic Acid permease, periplasmatic | N-Acetyl-5-Aminosalicylic Acid [cytosol] <-> N-Acetyl-5-Aminosalicylic Acid [periplasm] | several | - | - | -
AC5ASAtex: N-Acetyl-5-Aminosalicylic Acid diffusion extracellular to periplasm | N-Acetyl-5-Aminosalicylic Acid [extracellular space] <-> N-Acetyl-5-Aminosalicylic Acid [periplasm] | several | - | - | -
ACACtex: acetoacetate diffusion extracellular to periplasm | Acetoacetate [extracellular space] <-> Acetoacetate [periplasm] | several | - | - | -
ACACt2pp: Acetoacetate Transport via Proton Symport, periplasmatic | Acetoacetate [periplasm] + H+ [periplasm] <-> Acetoacetate [cytosol] + H+ [cytosol] | several | - | - | -
ACALDtex: acetaldehyde diffusion extracellular to periplasm | Acetaldehyde [extracellular space] <-> Acetaldehyde [periplasm] | several | - | - | -
ACALDtpp: Acetaldehyde Reversible Transport, periplasmatic | Acetaldehyde [periplasm] <-> Acetaldehyde [cytosol] | several | - | - | -
ACGAMtex: N-acetyl-D-glucosamine diffusion extracellular to periplasm | N-acetyl-D-glucosamine [extracellular space] <-> N-acetyl-D-glucosamine [periplasm] | several | - | - | -
ACGAptspp: N-Acetyl-D-glucosamine transport via PEP:Pyr PTS, periplasmatic | N-acetyl-D-glucosamine [periplasm] + Phosphoenolpyruvate [cytosol] -> N-acetyl-D-glucosamine 6-phosphate(2-) [cytosol] + Pyruvate [cytosol] | several | - | - | -
ACISNZDppp: N-Acetylisoniazid permease, periplasmatic | N-Acetylisoniazid [cytosol] <-> N-Acetylisoniazid [periplasm] | several | - | - | -
ACISNZDtex: N-Acetylisoniazid diffusion extracellular to periplasm | N-Acetylisoniazid [extracellular space] <-> N-Acetylisoniazid [periplasm] | several | - | - | -
ACMPGLUtex: Acetaminophen glucuronide diffusion extracellular to periplasm | Acetaminophen glucuronide [extracellular space] <-> Acetaminophen glucuronide [periplasm] | several | - | - | -
ACMPGLUt2pp: Glucuronate transport in via proton symport Acetaminophen glucuronide, periplasmatic | Acetaminophen glucuronide [periplasm] + H+ [periplasm] -> Acetaminophen glucuronide [cytosol] + H+ [cytosol] | several | - | - | -
ACMP_GLCtex: Acetaminophen Glucuronide diffusion extracellular to periplasm | Acetaminophen Glucuronide [extracellular space] <-> Acetaminophen Glucuronide [periplasm] | several | - | - | -
ACMP_GLCt2pp: Glucuronate transport in via proton symport Acetaminophen Glucuronide, periplasmatic | Acetaminophen Glucuronide [periplasm] + H+ [periplasm] -> Acetaminophen Glucuronide [cytosol] + H+ [cytosol] | several | - | - | -
ACMPtepp: beta-glucuronidase reaction product export Acetaminophen, periplasmatic | acetaminophen/ paracetamol [cytosol] -> acetaminophen/ paracetamol [periplasm] | several | - | - | -
ACMPtex: acetaminophen/ paracetamol diffusion extracellular to periplasm | acetaminophen/ paracetamol [extracellular space] <-> acetaminophen/ paracetamol [periplasm] | several | - | - | -
AC_AMN_B_GLY_GLCtex: Acetyl 4-Aminobenzoylglycine Glucuronide diffusion extracellular to periplasm | Acetyl 4-Aminobenzoylglycine Glucuronide [extracellular space] <-> Acetyl 4-Aminobenzoylglycine Glucuronide [periplasm] | several | - | - | -
AC_AMN_B_GLY_GLCt2pp: Glucuronate transport in via proton symport Acetyl 4-Aminobenzoylglycine Glucuronide, periplasmatic | Acetyl 4-Aminobenzoylglycine Glucuronide [periplasm] + H+ [periplasm] -> Acetyl 4-Aminobenzoylglycine Glucuronide [cytosol] + H+ [cytosol] | several | - | - | -
AC_AMN_B_GLYtepp: beta-glucuronidase reaction product export Acetyl 4-Aminobenzoylglycine, periplasmatic | Acetyl 4-Aminobenzoylglycine [cytosol] -> Acetyl 4-Aminobenzoylglycine [periplasm] | several | - | - | -
AC_AMN_B_GLYtex: Acetyl 4-Aminobenzoylglycine diffusion extracellular to periplasm | Acetyl 4-Aminobenzoylglycine [extracellular space] <-> Acetyl 4-Aminobenzoylglycine [periplasm] | several | - | - | -
ACtex: acetate diffusion extracellular to periplasm | Acetate [extracellular space] <-> Acetate [periplasm] | several | - | - | -
ACtrpp: acetate transporter, periplasmatic | Acetate [periplasm] <-> Acetate [cytosol] | several | - | - | -
ADNtex: Adenosine diffusion extracellular to periplasm | Adenosine [extracellular space] <-> Adenosine [periplasm] | several | - | - | -
ADNCNT3tcpp: Adenosine Transport Cnt3, periplasmatic | Adenosine [periplasm] + H+ [periplasm] <-> Adenosine [cytosol] + H+ [cytosol] | several | - | - | -
ADOCBLtex: Adenosylcobalamin diffusion extracellular to periplasm | Adenosylcobalamin [extracellular space] <-> Adenosylcobalamin [periplasm] | several | - | - | -
ADOCBLabcpp: Adenosylcobalamin transport via ABC system, periplasmatic | Adenosylcobalamin [periplasm] + ATP [cytosol] + H2O [cytosol] -> Adenosylcobalamin [cytosol] + ADP [cytosol] + H+ [cytosol] + phosphate [cytosol] | several | - | - | -
CBLTDepp: Release of B12 by SIMPle Diffusion, periplasmatic | Adenosylcobalamin [cytosol] -> Adenosylcobalamin [periplasm] | several | - | - | -
AKGtex: 2-Oxoglutarate diffusion extracellular to periplasm | 2-Oxoglutarate [extracellular space] <-> 2-Oxoglutarate [periplasm] | several | - | - | -
AKGt2rpp: 2-oxoglutarate reversible transport via symport, periplasmatic | 2-Oxoglutarate [periplasm] + H+ [periplasm] <-> 2-Oxoglutarate [cytosol] + H+ [cytosol] | several | - | - | -